TCA intermediates metabolism in Aspergillus niger
Subsystem of all_models_refined (auz107/DS_Lab), a genome-scale metabolic model of Aspergillus niger. It holds 3 reactions.

1. ATP:citrate oxaloacetate-lyase ((pro-3S)-CH2COO- -acetyl-CoA) (ATP-dephosphorylating)
   ATP + Citrate + CoA -> Acetyl-CoA + ADP + Oxaloacetate + Orthophosphate

2. ATP:citrate oxaloacetate-lyase ((pro-3S)-CH2COO- -acetyl-CoA) (ATP-dephosphorylating) mitochondrial
   ATP + Citrate + CoA -> Acetyl-CoA + ADP + Oxaloacetate + Orthophosphate

3. Mitochondrial citrate lyase
   Citrate -> Acetate + Oxaloacetate